Transport, Outer Membrane Porin in an organism or community that the file does not name (part 2 of 2)
Subsystem of iECO26_1355 (pascalaldo/bigg_models_data), a genome-scale metabolic model of an organism or community that the file does not name. It holds 271 reactions and 7 genes.

reaction | equation | compartment | EC | gene rule | PMID
GLYC3Ptex: Glycerol-3-phosphate transport via diffusion (extracellular to periplasm) | Glycerol 3-phosphate [extracellular space] <=> Glycerol 3-phosphate [periplasm] | several | - | ECO26_0297 or ECO26_1056 or ECO26_1980 or ECO26_3142 | -
GLYCAtex: D-glycerate transport via diffusion (extracellular to periplasm) | (R)-Glycerate [extracellular space] <=> (R)-Glycerate [periplasm] | several | - | ECO26_0297 or ECO26_1056 or ECO26_1980 or ECO26_3142 | -
GLYCLTtex: glycolate transport via diffusion (extracellular to periplasm) | Glycolate [extracellular space] <=> Glycolate [periplasm] | several | - | ECO26_0297 or ECO26_1056 or ECO26_1980 or ECO26_3142 | -
GLYCtex: glycerol transport via diffusion (extracellular to periplasm) | Glycerol [extracellular space] <=> Glycerol [periplasm] | several | - | ECO26_0297 or ECO26_1056 or ECO26_1980 or ECO26_3142 | -
GLYtex: Glycine transport via diffusion (extracellular to periplasm) | Glycine [extracellular space] <=> Glycine [periplasm] | several | - | ECO26_0297 or ECO26_1056 or ECO26_1980 or ECO26_3142 | -
GMPtex: GMP transport via diffusion (extracellular to periplasm) | GMP [extracellular space] <=> GMP [periplasm] | several | - | ECO26_1980 or ECO26_3142 or ECO26_0297 or ECO26_1056 | -
GSNtex: guanosine transport via diffusion (extracellular to periplasm) | Guanosine [extracellular space] <=> Guanosine [periplasm] | several | - | ECO26_0297 or ECO26_1056 or ECO26_1980 or ECO26_3142 | -
GTHOXtex: glutathione (ox) transport via diffusion (extracellular to periplasm) | Oxidized glutathione [extracellular space] <=> Oxidized glutathione [periplasm] | several | - | ECO26_0297 or ECO26_1056 or ECO26_1980 or ECO26_3142 | -
GTHRDtex: glutathione transport via diffusion (extracellular to periplasm) | Reduced glutathione [extracellular space] <=> Reduced glutathione [periplasm] | several | - | ECO26_0297 or ECO26_1056 or ECO26_1980 or ECO26_3142 | -
GTPtex: GTP transport via diffusion (extracellular to periplasm) | GTP [extracellular space] <=> GTP [periplasm] | several | - | ECO26_0297 or ECO26_1056 or ECO26_1980 or ECO26_3142 | -
H2O2tex: hydrogen peroxide transport via diffusion (external) | Hydrogen peroxide [extracellular space] <=> Hydrogen peroxide [periplasm] | several | - | ECO26_0297 or ECO26_1056 or ECO26_1980 or ECO26_3142 | -
H2Otex: H2O transport via diffusion (extracellular to periplasm) | H2O [extracellular space] <=> H2O [periplasm] | several | - | ECO26_1084 or ECO26_4715 or ECO26_3142 or ECO26_0297 or ECO26_1887 or ECO26_1980 or ECO26_1056 (can also be spontaneous) | -
H2Stex: h2s transport via diffusion (extracellular to periplasm) | Hydrogen sulfide [extracellular space] <=> Hydrogen sulfide [periplasm] | several | - | ECO26_0297 or ECO26_1056 or ECO26_1980 or ECO26_3142 | -
H2tex: hydrogen transport via diffusion (extracellular to periplasm) | H2 [extracellular space] <=> H2 [periplasm] | several | - | ECO26_0297 or ECO26_1056 or ECO26_1980 or ECO26_3142 | -
HCINNMtex: 3-hydroxycinnamic acid transport via diffusion (extracellular to periplasm) | 3-hydroxycinnamic acid [extracellular space] <=> 3-hydroxycinnamic acid [periplasm] | several | - | ECO26_0297 or ECO26_1056 or ECO26_1980 or ECO26_3142 | -
HG2tex: mercury (Hg+2) transport via diffusion (extracellular to periplasm) | Hg2+ [extracellular space] <=> Hg2+ [periplasm] | several | - | ECO26_0297 or ECO26_1056 or ECO26_1980 or ECO26_3142 | -
HIStex: L-histidine transport via diffusion (extracellular to periplasm) | L-Histidine [extracellular space] <=> L-Histidine [periplasm] | several | - | ECO26_0297 or ECO26_1056 or ECO26_1980 or ECO26_3142 | -
HOMtex: L-homoserine transport via diffusion (extracellular to periplasm) | L-Homoserine [extracellular space] <=> L-Homoserine [periplasm] | several | - | ECO26_0297 or ECO26_1056 or ECO26_1980 or ECO26_3142 | -
HPPPNtex: 3-(3-hydroxyphenyl)propionate transport via diffusion (extracellular to periplasm) | 3-(3-hydroxy-phenyl)propionate [extracellular space] <=> 3-(3-hydroxy-phenyl)propionate [periplasm] | several | - | ECO26_1056 or ECO26_1980 or ECO26_3142 or ECO26_0297 | -
HXAtex: Hexanoate transport via diffusion (extracellular to periplasm) | Hexanoate (n-C6:0) [extracellular space] <=> Hexanoate (n-C6:0) [periplasm] | several | - | ECO26_3142 or ECO26_0297 or ECO26_1056 or ECO26_1980 | -
HYXNtex: Hypoxanthine transport via diffusion (extracellular to periplasm) | Hypoxanthine [extracellular space] <=> Hypoxanthine [periplasm] | several | - | ECO26_0297 or ECO26_1056 or ECO26_1980 or ECO26_3142 | -
Htex: proton transport via diffusion (extracellular to periplasm) | H+ [extracellular space] <=> H+ [periplasm] | several | - | ECO26_1056 or ECO26_1980 or ECO26_3142 or ECO26_0297 | -
IDONtex: L-idonate transport via diffusion (extracellular to periplasm) | L-Idonate [extracellular space] <=> L-Idonate [periplasm] | several | - | ECO26_0297 or ECO26_1056 or ECO26_1980 or ECO26_3142 | -
ILEtex: L-isoleucine transport via diffusion (extracellular to periplasm) | L-Isoleucine [extracellular space] <=> L-Isoleucine [periplasm] | several | - | ECO26_0297 or ECO26_1056 or ECO26_1980 or ECO26_3142 | -
IMPtex: IMP transport via diffusion (extracellular to periplasm) | IMP [extracellular space] <=> IMP [periplasm] | several | - | ECO26_0297 or ECO26_1056 or ECO26_1980 or ECO26_3142 | -
INDOLEtex: Indole transport via diffusion (extracellular to periplasm) | Indole [extracellular space] <=> Indole [periplasm] | several | - | ECO26_0297 or ECO26_1056 or ECO26_1980 or ECO26_3142 | -
INSTtex: inositol transport via diffusion (extracellular to periplasm) | myo-Inositol [extracellular space] <=> myo-Inositol [periplasm] | several | - | ECO26_0297 or ECO26_1056 or ECO26_1980 or ECO26_3142 | -
ISETACtex: isethionate transport via diffusion (extracellular to periplasm) | Isethionic acid [extracellular space] <=> Isethionic acid [periplasm] | several | - | ECO26_0297 or ECO26_1056 or ECO26_1980 or ECO26_3142 | -
Ktex: potassium transport via diffusion (extracellular to periplasm) | potassium [extracellular space] <=> potassium [periplasm] | several | - | ECO26_0297 or ECO26_1056 or ECO26_1980 or ECO26_3142 | -
L-LACtex: L-lactate transport via diffusion (extracellular to periplasm) | L-Lactate [extracellular space] <=> L-Lactate [periplasm] | several | - | ECO26_1056 or ECO26_1980 or ECO26_3142 or ECO26_0297 | -
LALADGLUtex: L-alanyl-D-glutamate transport via diffusion (extracellular to periplasm) | L-alanine-D-glutamate [extracellular space] <=> L-alanine-D-glutamate [periplasm] | several | - | ECO26_3142 or ECO26_1980 or ECO26_0297 or ECO26_1056 | -
LALALGLUtex: L-alanyl-L-glutamate transport via diffusion (extracellular to periplasm) | L-alanine-L-glutamate [extracellular space] <=> L-alanine-L-glutamate [periplasm] | several | - | ECO26_3142 or ECO26_1980 or ECO26_0297 or ECO26_1056 | -
LCTStex: Lactose transport via diffusion (extracellular to periplasm) | Lactose [extracellular space] <=> Lactose [periplasm] | several | - | ECO26_0297 or ECO26_1056 or ECO26_1980 or ECO26_3142 | -
LEUtex: L-leucine transport via diffusion (extracellular to periplasm) | L-Leucine [extracellular space] <=> L-Leucine [periplasm] | several | - | ECO26_0297 or ECO26_1056 or ECO26_1980 or ECO26_3142 | -
LIPOtex: lipoate transport via diffusion (extracellular to periplasm) | Lipoate [extracellular space] <=> Lipoate [periplasm] | several | - | ECO26_1980 or ECO26_3142 or ECO26_1056 or ECO26_0297 | -
LYStex: L-lysine transport via diffusion (extracellular to periplasm) | L-Lysine [extracellular space] <=> L-Lysine [periplasm] | several | - | ECO26_0297 or ECO26_1056 or ECO26_1980 or ECO26_3142 | -
LYXtex: L-Lyxose transport via diffusion (extracellular to periplasm) | L-Lyxose [extracellular space] <=> L-Lyxose [periplasm] | several | - | ECO26_0297 or ECO26_1056 or ECO26_1980 or ECO26_3142 | -
MALDtex: D-Malate transport via diffusion (extracellular to periplasm) | D-Malate [extracellular space] <=> D-Malate [periplasm] | several | - | ECO26_3142 or ECO26_1980 or ECO26_0297 or ECO26_1056 | -
MALtex: Malate transport via diffusion (extracellular to periplasm) | L-Malate [extracellular space] <=> L-Malate [periplasm] | several | - | ECO26_0297 or ECO26_1056 or ECO26_1980 or ECO26_3142 | -
MAN6Ptex: Mannose 6-phosphate transport via diffusion (extracellular to periplasm) | D-Mannose 6-phosphate [extracellular space] <=> D-Mannose 6-phosphate [periplasm] | several | - | ECO26_0297 or ECO26_1056 or ECO26_1980 or ECO26_3142 | -
MANGLYCtex: 2-O-alpha-mannosyl-D-glycerate transport via diffusion (extracellular to periplasm) | 2(alpha-D-Mannosyl)-D-glycerate [extracellular space] <=> 2(alpha-D-Mannosyl)-D-glycerate [periplasm] | several | - | ECO26_0297 or ECO26_1056 or ECO26_1980 or ECO26_3142 | -
MANtex: D-mannose transport via diffusion (extracellular to periplasm) | D-Mannose [extracellular space] <=> D-Mannose [periplasm] | several | - | ECO26_0297 or ECO26_1056 or ECO26_1980 or ECO26_3142 | -
MELIBtex: melibiose transport via diffusion (extracellular to periplasm) | Melibiose [extracellular space] <=> Melibiose [periplasm] | several | - | ECO26_0297 or ECO26_1056 or ECO26_1980 or ECO26_3142 | -
MEOHtex: Methanol transport via diffusion (extracellular to periplasm) | Methanol [extracellular space] <=> Methanol [periplasm] | several | - | ECO26_1980 or ECO26_1056 or ECO26_3142 or ECO26_0297 | -
METDtex: D-methionine transport via diffusion (extracellular to periplasm) | D-Methionine [extracellular space] <=> D-Methionine [periplasm] | several | - | ECO26_0297 or ECO26_1056 or ECO26_1980 or ECO26_3142 | -
METSOX1tex: L-methionine S-oxide diffusion (extracellular) | L-Methionine Sulfoxide [extracellular space] <=> L-Methionine Sulfoxide [periplasm] | several | - | ECO26_0297 or ECO26_1056 or ECO26_1980 or ECO26_3142 | -
METSOX2tex: L-methionine R-oxide diffusion (extracellular) | L-methionine-R-sulfoxide [extracellular space] <=> L-methionine-R-sulfoxide [periplasm] | several | - | ECO26_0297 or ECO26_1056 or ECO26_1980 or ECO26_3142 | -
METtex: L-methionine transport via diffusion (extracellular to periplasm) | L-Methionine [extracellular space] <=> L-Methionine [periplasm] | several | - | ECO26_0297 or ECO26_1056 or ECO26_1980 or ECO26_3142 | -
MG2tex: magnesium (Mg+2) transport via diffusion (extracellular to periplasm) | magnesium [extracellular space] <=> magnesium [periplasm] | several | - | ECO26_0297 or ECO26_1056 or ECO26_1980 or ECO26_3142 | -
MINCYCtex: Minocycline transport via diffusion (extracellular to periplasm) | minocycline [extracellular space] <=> minocycline [periplasm] | several | - | ECO26_1980 or ECO26_3142 or ECO26_1056 or ECO26_0297 | -
MMETtex: S-methyl-L-methionine transport via diffusion (extracellular to periplasm) | S-Methyl-L-methionine [extracellular space] <=> S-Methyl-L-methionine [periplasm] | several | - | ECO26_0297 or ECO26_1056 or ECO26_1980 or ECO26_3142 | -
MNLtex: mannitol transport via diffusion (extracellular to periplasm) | D-Mannitol [extracellular space] <=> D-Mannitol [periplasm] | several | - | ECO26_0297 or ECO26_1056 or ECO26_1980 or ECO26_3142 | -
MNtex: Manganese (Mn+2) transport via diffusion (extracellular to periplasm) | Mn2+ [extracellular space] <=> Mn2+ [periplasm] | several | - | ECO26_0297 or ECO26_1056 or ECO26_1980 or ECO26_3142 | -
MOBDtex: molybdate transport via diffusion (extracellular to periplasm) | Molybdate [extracellular space] <=> Molybdate [periplasm] | several | - | ECO26_0297 or ECO26_1056 or ECO26_1980 or ECO26_3142 | -
MSO3tex: methanesulfonate transport via diffusion (extracellular to periplasm) | methanesulfonate [extracellular space] <=> methanesulfonate [periplasm] | several | - | ECO26_0297 or ECO26_1056 or ECO26_1980 or ECO26_3142 | -
N2Otex: nitrious oxide transport via diffusion (extracellular to periplasm) | Nitrous oxide [extracellular space] <=> Nitrous oxide [periplasm] | several | - | ECO26_0297 or ECO26_1056 or ECO26_1980 or ECO26_3142 | -
NACtex: Nicotinic acid transport via diffusion (extracellular to periplasm) | Nicotinate [extracellular space] <=> Nicotinate [periplasm] | several | - | ECO26_0297 or ECO26_1056 or ECO26_1980 or ECO26_3142 | -
NAtex: sodium transport via diffusion (extracellular to periplasm) | Sodium [extracellular space] <=> Sodium [periplasm] | several | - | ECO26_0297 or ECO26_1056 or ECO26_1980 or ECO26_3142 | -
NH4tex: ammonia transport via diffusion (extracellular to periplasm) | Ammonium [extracellular space] <=> Ammonium [periplasm] | several | - | ECO26_0297 or ECO26_1056 or ECO26_1980 or ECO26_3142 | -
NI2tex: nickel transport via diffusion (extracellular to periplasm) | nickel [extracellular space] <=> nickel [periplasm] | several | - | ECO26_0297 or ECO26_1056 or ECO26_1980 or ECO26_3142 | -
NMNtex: NMN transport via diffusion (extracellular to periplasm) | NMN [extracellular space] <=> NMN [periplasm] | several | - | ECO26_0297 or ECO26_1056 or ECO26_1980 or ECO26_3142 | -
NO2tex: nitrite transport via diffusion (extracellular to periplasm) | Nitrite [extracellular space] <=> Nitrite [periplasm] | several | - | ECO26_0297 or ECO26_1056 or ECO26_1980 or ECO26_3142 | -
NO3tex: nitrate transport via diffusion (extracellular to periplasm) | Nitrate [extracellular space] <=> Nitrate [periplasm] | several | - | ECO26_1980 or ECO26_0297 or ECO26_1056 or ECO26_3142 | -
NOtex: nitric oxide transport via diffusion (extracellular to periplasm) | Nitric oxide [extracellular space] <=> Nitric oxide [periplasm] | several | - | ECO26_0297 or ECO26_1056 or ECO26_1980 or ECO26_3142 | -
O2Stex: superoxide anion transport via diffusion (extracellular to periplasm) | Superoxide anion [extracellular space] <=> Superoxide anion [periplasm] | several | - | ECO26_1980 or ECO26_3142 or ECO26_0297 or ECO26_1056 | -
O2tex: oxygen transport via diffusion (extracellular to periplasm) | O2 [extracellular space] <=> O2 [periplasm] | several | - | ECO26_0297 or ECO26_1056 or ECO26_1980 or ECO26_3142 | -
OCTAtex: Octanoate transport via diffusion (extracellular to periplasm) | octanoate (n-C8:0) [extracellular space] <=> octanoate (n-C8:0) [periplasm] | several | - | ECO26_0297 or ECO26_1056 or ECO26_1980 or ECO26_3142 | -
ORNtex: ornithine transport via diffusion (extracellular to periplasm) | Ornithine [extracellular space] <=> Ornithine [periplasm] | several | - | ECO26_0297 or ECO26_1056 or ECO26_1980 or ECO26_3142 | -
OROTtex: Orotate transport via diffusion (extracellular to periplasm) | Orotate [extracellular space] <=> Orotate [periplasm] | several | - | ECO26_3142 or ECO26_1980 or ECO26_1056 or ECO26_0297 | -
PACALDtex: phenethylacetaldehyde transport via diffusion (extracellular to periplasm) | Phenylacetaldehyde [extracellular space] <=> Phenylacetaldehyde [periplasm] | several | - | ECO26_0297 or ECO26_1056 or ECO26_1980 or ECO26_3142 | -
PEAMNtex: phenethylamine transport via diffusion (extracellular to periplasm) | Phenethylamine [extracellular space] <=> Phenethylamine [periplasm] | several | - | ECO26_0297 or ECO26_1056 or ECO26_1980 or ECO26_3142 | -
PHEtex: L-phenylalanine transport via diffusion (extracellular to periplasm) | L-Phenylalanine [extracellular space] <=> L-Phenylalanine [periplasm] | several | - | ECO26_0297 or ECO26_1056 or ECO26_1980 or ECO26_3142 | -
PItex: phosphate transport via diffusion (extracellular to periplasm) | Phosphate [extracellular space] <=> Phosphate [periplasm] | several | - | ECO26_0297 or ECO26_1056 or ECO26_1980 or ECO26_3142 | -
PNTOtex: Pantothenate transport via diffusion (extracellular to periplasm) | (R)-Pantothenate [extracellular space] <=> (R)-Pantothenate [periplasm] | several | - | ECO26_0297 or ECO26_1056 or ECO26_1980 or ECO26_3142 | -
PPALtex: propanal transport via diffusion (extracellular to periplasm) | Propanal [extracellular space] <=> Propanal [periplasm] | several | - | ECO26_0297 or ECO26_1056 or ECO26_1980 or ECO26_3142 | -
PPAtex: propionate transport via diffusion | Propionate (n-C3:0) [extracellular space] <=> Propionate (n-C3:0) [periplasm] | several | - | ECO26_1980 or ECO26_1056 or ECO26_3142 or ECO26_0297 | -
PPPNtex: 3-phenylpropionate transport via diffusion (extracellular to periplasm) | Phenylpropanoate [extracellular space] <=> Phenylpropanoate [periplasm] | several | - | ECO26_0297 or ECO26_1056 or ECO26_1980 or ECO26_3142 | -
PPTtex: Phosphonate transport via diffusion (extracellular to periplasm) | Phosphonate [extracellular space] <=> Phosphonate [periplasm] | several | - | ECO26_0297 or ECO26_1056 or ECO26_1980 or ECO26_3142 | -
PROGLYtex: L-Prolinylglycine transport via diffusion (extracellular to periplasm) | L-Prolinylglycine [extracellular space] <=> L-Prolinylglycine [periplasm] | several | - | ECO26_0297 or ECO26_1056 or ECO26_1980 or ECO26_3142 | -
PROtex: L-proline transport via diffusion (extracellular to periplasm) | L-Proline [extracellular space] <=> L-Proline [periplasm] | several | - | ECO26_1980 or ECO26_3142 or ECO26_0297 or ECO26_1056 | -
PSCLYStex: psicoselysine transporter via diffusion (extracellular) | psicoselysine [extracellular space] <=> psicoselysine [periplasm] | several | - | ECO26_3142 or ECO26_1980 or ECO26_0297 or ECO26_1056 | -
PSERtex: phospho-L-serine transport via diffusion (extracellular to periplasm) | O-Phospho-L-serine [extracellular space] <=> O-Phospho-L-serine [periplasm] | several | - | ECO26_0297 or ECO26_1056 or ECO26_1980 or ECO26_3142 | -
PTRCtex: putrescine transport via diffusion (extracellular to periplasm) | Putrescine [extracellular space] <=> Putrescine [periplasm] | several | - | ECO26_0297 or ECO26_1056 or ECO26_1980 or ECO26_3142 | -
PYDAMtex: pyridoxamine transport via diffusion (extracellular) | Pyridoxamine [extracellular space] <=> Pyridoxamine [periplasm] | several | - | ECO26_3142 or ECO26_1056 or ECO26_1980 or ECO26_0297 | -
PYDXNtex: pyridoxine transport via diffusion (extracellular) | Pyridoxine [extracellular space] <=> Pyridoxine [periplasm] | several | - | ECO26_3142 or ECO26_1056 or ECO26_1980 or ECO26_0297 | -
PYDXtex: pyridoxal transport via diffusion (extracellular) | Pyridoxal [extracellular space] <=> Pyridoxal [periplasm] | several | - | ECO26_3142 or ECO26_1056 or ECO26_1980 or ECO26_0297 | -
PYRtex: pyruvate transport via diffusion (extracellular to periplasm) | Pyruvate [extracellular space] <=> Pyruvate [periplasm] | several | - | ECO26_0297 or ECO26_1056 or ECO26_1980 or ECO26_3142 | -
QUIN2tex: Quinate transport via diffusion (extracellular to periplasm) | Quinate [extracellular space] <=> Quinate [periplasm] | several | - | ECO26_3142 or ECO26_1980 or ECO26_0297 or ECO26_1056 | -
R5Ptex: Ribose 5-phosphate transport via diffusion (extracellular to periplasm) | alpha-D-Ribose 5-phosphate [extracellular space] <=> alpha-D-Ribose 5-phosphate [periplasm] | several | - | ECO26_0297 or ECO26_1056 or ECO26_1980 or ECO26_3142 | -
RIBtex: ribose transport via diffusion (extracellular to periplasm) | D-Ribose [extracellular space] <=> D-Ribose [periplasm] | several | - | ECO26_0297 or ECO26_1056 or ECO26_1980 or ECO26_3142 | -
RMNtex: L-rhamnose transport via diffusion (extracellular to periplasm) | L-Rhamnose [extracellular space] <=> L-Rhamnose [periplasm] | several | - | ECO26_3142 or ECO26_0297 or ECO26_1056 or ECO26_1980 | -
SBTtex: D-sorbitol transport via diffusion (extracellular to periplasm) | D-Sorbitol [extracellular space] <=> D-Sorbitol [periplasm] | several | - | ECO26_0297 or ECO26_1056 or ECO26_1980 or ECO26_3142 | -
SELtex: selenate transport via diffusion (extracellular to periplasm) | Selenate [extracellular space] <=> Selenate [periplasm] | several | - | ECO26_1980 or ECO26_1056 or ECO26_3142 or ECO26_0297 | -
SERtex: L-serine transport via diffusion (extracellular to periplasm) | L-Serine [extracellular space] <=> L-Serine [periplasm] | several | - | ECO26_0297 or ECO26_1056 or ECO26_1980 or ECO26_3142 | -
SKMtex: shikimate transport via diffusion (extracellular to periplasm) | Shikimate [extracellular space] <=> Shikimate [periplasm] | several | - | ECO26_0297 or ECO26_1056 or ECO26_1980 or ECO26_3142 | -
SLNTtex: selenite transport via diffusion (extracellular to periplasm) | selenite [extracellular space] <=> selenite [periplasm] | several | - | ECO26_1980 or ECO26_1056 or ECO26_3142 or ECO26_0297 | -
SO2tex: SO2 transport via diffusion (extracellular to periplasm) | sulfur dioxide [extracellular space] <=> sulfur dioxide [periplasm] | several | - | ECO26_0297 or ECO26_1056 or ECO26_1980 or ECO26_3142 | -
SO3tex: sulfite transport via diffusion (extracellular to periplasm) | Sulfite [extracellular space] <=> Sulfite [periplasm] | several | - | ECO26_0297 or ECO26_1056 or ECO26_1980 or ECO26_3142 | -
SO4tex: sulfate transport via diffusion (extracellular to periplasm) | Sulfate [extracellular space] <=> Sulfate [periplasm] | several | - | ECO26_0297 or ECO26_1056 or ECO26_1980 or ECO26_3142 | -
SPMDtex: spermidine transport via diffusion (extracellular to periplasm) | Spermidine [extracellular space] <=> Spermidine [periplasm] | several | - | ECO26_0297 or ECO26_1056 or ECO26_1980 or ECO26_3142 | -
SUCCtex: succinate transport via diffusion (extracellular to periplasm) | Succinate [extracellular space] <=> Succinate [periplasm] | several | - | ECO26_0297 or ECO26_1056 or ECO26_1980 or ECO26_3142 | -
SUCRtex: sucrose transport transport via diffusion (extracellular to periplasm) | Sucrose [extracellular space] <=> Sucrose [periplasm] | several | - | ECO26_0297 or ECO26_1056 or ECO26_1980 or ECO26_3142 | -
SULFACtex: sulfoaceate transport via diffusion (extracellular to periplasm) | sulfoacetate [extracellular space] <=> sulfoacetate [periplasm] | several | - | ECO26_1980 or ECO26_3142 or ECO26_0297 or ECO26_1056 | -
TARTRDtex: D-tartrate transport via diffusion (extracellular to periplasm) | D-tartrate [extracellular space] <=> D-tartrate [periplasm] | several | - | ECO26_1980 or ECO26_3142 or ECO26_0297 or ECO26_1056 | -
TARTRtex: Tartrate transport via diffusion (extracellular to periplasm) | L-tartrate [extracellular space] <=> L-tartrate [periplasm] | several | - | ECO26_0297 or ECO26_1056 or ECO26_1980 or ECO26_3142 | -
TAURtex: taurine transport via diffusion (extracellular to periplasm) | Taurine [extracellular space] <=> Taurine [periplasm] | several | - | ECO26_0297 or ECO26_1056 or ECO26_1980 or ECO26_3142 | -
TCYNTtex: Thiocyanate transport via diffusion (extracellular to periplasm) | Thiocyanate [extracellular space] <=> Thiocyanate [periplasm] | several | - | ECO26_0297 or ECO26_1056 or ECO26_1980 or ECO26_3142 | -
THMDtex: thymidine transport via diffusion (extracellular to periplasm) | Thymidine [extracellular space] <=> Thymidine [periplasm] | several | - | ECO26_0297 or ECO26_1056 or ECO26_1980 or ECO26_3142 | -
THMtex: Thiamine transport via diffusion (extracellular to periplasm) | Thiamin [extracellular space] <=> Thiamin [periplasm] | several | - | ECO26_0297 or ECO26_1056 or ECO26_1980 or ECO26_3142 | -
THRPtex: phospho-L-threonine transport via diffusion (extracellular to periplasm) | L-Threonine O-3-phosphate [extracellular space] <=> L-Threonine O-3-phosphate [periplasm] | several | - | ECO26_0297 or ECO26_1056 or ECO26_1980 or ECO26_3142 | -
THRtex: L-threonine transport via diffusion (extracellular to periplasm) | L-Threonine [extracellular space] <=> L-Threonine [periplasm] | several | - | ECO26_0297 or ECO26_1056 or ECO26_1980 or ECO26_3142 | -
THYMtex: thymine transport via diffusion (extracellular to periplasm) | Thymine [extracellular space] <=> Thymine [periplasm] | several | - | ECO26_1056 or ECO26_1980 or ECO26_3142 or ECO26_0297 | -
TMAOtex: Trimethylamine N-oxide transport via diffusion (extracellular to periplasm) | Trimethylamine N-oxide [extracellular space] <=> Trimethylamine N-oxide [periplasm] | several | - | ECO26_0297 or ECO26_1056 or ECO26_1980 or ECO26_3142 | -
TMAtex: Trimethylamine transport via diffusion (extracellular to periplasm) | trimethylamine [extracellular space] <=> trimethylamine [periplasm] | several | - | ECO26_0297 or ECO26_1056 or ECO26_1980 or ECO26_3142 | -
TREtex: trehalose transport via diffusion (extracellular to periplasm) | Trehalose [extracellular space] <=> Trehalose [periplasm] | several | - | ECO26_0297 or ECO26_1056 or ECO26_1980 or ECO26_3142 | -
TRPtex: L-tryptophan transport via diffusion (extracellular to periplasm) | L-Tryptophan [extracellular space] <=> L-Tryptophan [periplasm] | several | - | ECO26_0297 or ECO26_1056 or ECO26_1980 or ECO26_3142 | -
TSULtex: thiosulfate transport via diffusion (extracellular to periplasm) | Thiosulfate [extracellular space] <=> Thiosulfate [periplasm] | several | - | ECO26_0297 or ECO26_1056 or ECO26_1980 or ECO26_3142 | -
TTRCYCtex: Tetracycline transport via diffusion (extracellular to periplasm) | tetracycline [extracellular space] <=> tetracycline [periplasm] | several | - | ECO26_1980 or ECO26_3142 or ECO26_1056 or ECO26_0297 | -
TUNGStex: tungstate transport via diffusion (extracellular to periplasm) | tungstate [extracellular space] <=> tungstate [periplasm] | several | - | ECO26_3142 or ECO26_1980 or ECO26_0297 or ECO26_1056 | -
TYMtex: tyramine transport via diffusion (extracellular to periplasm) | Tyramine [extracellular space] <=> Tyramine [periplasm] | several | - | ECO26_0297 or ECO26_1056 or ECO26_1980 or ECO26_3142 | -
TYRPtex: phopho-L-tyrosine transport via diffusion (extracellular to periplasm) | Phosphotyrosine [extracellular space] <=> Phosphotyrosine [periplasm] | several | - | ECO26_3142 or ECO26_0297 or ECO26_1056 or ECO26_1980 | -
TYRtex: L-tyrosine transport via diffusion (extracellular to periplasm) | L-Tyrosine [extracellular space] <=> L-Tyrosine [periplasm] | several | - | ECO26_0297 or ECO26_1056 or ECO26_1980 or ECO26_3142 | -
UACGAMtex: UDP-N-acetyl-D-glucosamine transport via diffusion (extracellular to periplasm) | UDP-N-acetyl-D-glucosamine [extracellular space] <=> UDP-N-acetyl-D-glucosamine [periplasm] | several | - | ECO26_0297 or ECO26_1056 or ECO26_1980 or ECO26_3142 | -
UDPACGALtex: UDP-N-acetyl-D-galactosamine transport via diffusion (extracellular to periplasm) | UDP-N-acetyl-D-galactosamine [extracellular space] <=> UDP-N-acetyl-D-galactosamine [periplasm] | several | - | ECO26_0297 or ECO26_1056 or ECO26_1980 or ECO26_3142 | -
UDPGALtex: UDPgalactose transport via diffusion (extracellular to periplasm) | UDPgalactose [extracellular space] <=> UDPgalactose [periplasm] | several | - | ECO26_0297 or ECO26_1056 or ECO26_1980 or ECO26_3142 | -
UDPGLCURtex: UDP-D-glucuronate transport via diffusion (extracellular to periplasm) | UDP-D-glucuronate [extracellular space] <=> UDP-D-glucuronate [periplasm] | several | - | ECO26_0297 or ECO26_1056 or ECO26_1980 or ECO26_3142 | -
UDPGtex: UDPglucose transport via diffusion (extracellular to periplasm) | UDPglucose [extracellular space] <=> UDPglucose [periplasm] | several | - | ECO26_0297 or ECO26_1056 or ECO26_1980 or ECO26_3142 | -
UMPtex: UMP transport via diffusion (extracellular to periplasm) | UMP [extracellular space] <=> UMP [periplasm] | several | - | ECO26_1056 or ECO26_1980 or ECO26_3142 or ECO26_0297 | -
URAtex: uracil transport via diffusion (extracellular to periplasm) | Uracil [extracellular space] <=> Uracil [periplasm] | several | - | ECO26_0297 or ECO26_1056 or ECO26_1980 or ECO26_3142 | -
UREAtex: Urea transport via diffusion (extracellular to periplasm) | Urea [extracellular space] <=> Urea [periplasm] | several | - | ECO26_0297 or ECO26_1056 or ECO26_1980 or ECO26_3142 | -
VALtex: L-valine transport via diffusion (extracellular to periplasm) | L-Valine [extracellular space] <=> L-Valine [periplasm] | several | - | ECO26_0297 or ECO26_1056 or ECO26_1980 or ECO26_3142 | -
XANtex: xanthine transport via diffusion (extracellular to periplasm) | Xanthine [extracellular space] <=> Xanthine [periplasm] | several | - | ECO26_0297 or ECO26_1056 or ECO26_1980 or ECO26_3142 | -
XMPtex: XMP transport via diffusion (extracellular to periplasm) | Xanthosine 5'-phosphate [extracellular space] <=> Xanthosine 5'-phosphate [periplasm] | several | - | ECO26_0297 or ECO26_1056 or ECO26_1980 or ECO26_3142 | -
XTSNtex: xanthosine transport via diffusion (extracellular to periplasm) | Xanthosine [extracellular space] <=> Xanthosine [periplasm] | several | - | ECO26_0297 or ECO26_1056 or ECO26_1980 or ECO26_3142 | -
XYLUtex: L-xylulose transport via diffusion (extracellular to periplasm) | L-Xylulose [extracellular space] <=> L-Xylulose [periplasm] | several | - | ECO26_0297 or ECO26_1056 or ECO26_1980 or ECO26_3142 | -
XYLtex: D-xylose transport via diffusion (extracellular to periplasm) | D-Xylose [extracellular space] <=> D-Xylose [periplasm] | several | - | ECO26_0297 or ECO26_1056 or ECO26_1980 or ECO26_3142 | -
Zn2tex: zinc (Zn+2) transport via diffusion (extracellular to periplasm) | Zinc [extracellular space] <=> Zinc [periplasm] | several | - | ECO26_0297 or ECO26_1056 or ECO26_1980 or ECO26_3142 | -
DARBtex: D-arabinose transport via diffusion (extracellular to periplasm) | D-Arabinose [extracellular space] <=> D-Arabinose [periplasm] | several | - | ECO26_0297 or ECO26_1056 or ECO26_1980 or ECO26_3142 | -